One subsystem of AGORA2 Streptococcus agalactiae STIR CD 17, a genome-scale metabolic model of Streptococcus agalactiae STIR CD 17, version 2.01: 3 reactions and 1 gene.

reaction | equation | compartment | EC | gene rule | PMID
Myo-Inositol 1-Phosphatase | H2O + 1D-myo-inositol 1-phosphate(2-) → myo-inositol + phosphate | cytosol | 3.1.3.25 | M3M_RS16885 | -
Myo-Inositol 3-Phosphatase | H2O + 1D-myo-inositol 3-phosphate(2-) → myo-inositol + phosphate | cytosol | 3.1.3.25 | M3M_RS16885 | -
Myo-Inositol 4-Phosphatase | H2O + 1D-myo-inositol 4-phosphate(2-) → myo-inositol + phosphate | cytosol | 3.1.3.25 | M3M_RS16885 | -

Subsystem: Inositol phosphate metabolism